One subsystem of ECOR32_model (tsuruubi/ECORMA), a genome-scale metabolic model of an organism or community that the file does not name: 17 reactions and 15 genes.
The model file names no subsystems; reactions are grouped by the subsystem or pathway that their identifiers have in BiGG, VMH, KEGG or MetaCyc, so a group may be only a fragment of its pathway.

reaction | equation | compartment | EC | gene rule | PMID
N-acetyl-D-mannosamine transport via PTS | N-Acetyl-D-mannosamine [extracellular space] + Phosphoenolpyruvate [cytosol] → N-Acetyl-D-mannosamine 6-phosphate [cytosol] + Pyruvate [cytosol] | several | - | ECOR32_cds_3734 | -
L arganine reversible transport via proton symport | L-Arginine [extracellular space] + H+ [extracellular space] → L-Arginine [cytosol] + H+ [cytosol] | several | - | ECOR32_cds_1233 | -
ARGtiDF | L-Arginine [extracellular space] ⇌ L-Arginine [cytosol] | several | - | ECOR32_cds_1233 | -
L cysteine reversible transport via proton symport | L-Cysteine [extracellular space] + H+ [extracellular space] → L-Cysteine [cytosol] + H+ [cytosol] | several | - | ECOR32_cds_1546 | -
Deoxyribose transport via ABC system | ATP [cytosol] + Deoxyribose [extracellular space] + H2O [cytosol] → ADP [cytosol] + Deoxyribose [cytosol] + H+ [cytosol] + Phosphate [cytosol] | several | - | ECOR32_cds_0863 and ECOR32_cds_1402 and ECOR32_cds_1886 and ECOR32_cds_2125 | -
Iron  II  transport | Fe2+ [extracellular space] → Fe2+ [cytosol] | several | - | ECOR32_cds_1851 or ECOR32_cds_2008 or ECOR32_cds_2111 | -
Fructose transport via PEP:Pyr PTS (f6p generating) | D-Fructose [extracellular space] + Phosphoenolpyruvate [cytosol] → D-Fructose 6-phosphate [cytosol] + Pyruvate [cytosol] | several | - | ECOR32_cds_3730 or ECOR32_cds_4020 or ECOR32_cds_4021 | -
Guanine transport | Guanine [extracellular space] ⇌ Guanine [cytosol] | several | - | ECOR32_cds_1248 | -
H2O transport via diffusion | H2O [extracellular space] ⇌ H2O [cytosol] | several | - | none (spontaneous) | -
LYStiDF | L-Lysine [extracellular space] ⇌ L-Lysine [cytosol] | several | - | ECOR32_cds_1233 | -
Ornithine transport via diffusion | Ornithine [extracellular space] ⇌ Ornithine [cytosol] | several | - | ECOR32_cds_1233 | -
Spermidine transport in via proton antiport | H+ [extracellular space] + Spermidine [cytosol] → H+ [cytosol] + Spermidine [extracellular space] | several | - | ECOR32_cds_1299 | -
Thymine reversible transport via facilated diffusion | Thymine [extracellular space] ⇌ Thymine [cytosol] | several | - | ECOR32_cds_1248 | -
Uracil transport via facilated diffusion | Uracil [extracellular space] ⇌ Uracil [cytosol] | several | - | ECOR32_cds_1248 | -
Boundary reactions, extracellular space, both ways: Nicotinamide; Octadecenoate (n-C18:1).
Boundary reactions, cytosol, both ways: L-Citrulline.

Genes: ECOR32_cds_3734, ECOR32_cds_1233, ECOR32_cds_1546, ECOR32_cds_0863, ECOR32_cds_1402, ECOR32_cds_1886, ECOR32_cds_2125, ECOR32_cds_1851, ECOR32_cds_2008, ECOR32_cds_2111, ECOR32_cds_3730, ECOR32_cds_4020, ECOR32_cds_4021, ECOR32_cds_1248, ECOR32_cds_1299

Subsystem: Transport, extracellular